MetaCyc:L-tyrosine degradation I in an organism or community that the file does not name
Subsystem of Model Exported from COBRA Toolbox (emilpaulitz/PCM), a genome-scale metabolic model of an organism or community that the file does not name. It holds 11 reactions and 6 genes.

reaction | equation | compartment | EC | gene rule | PMID
R00734_EXP_1: L-tyrosine:2-oxoglutarate aminotransferase | alpha-Ketoglutarate, 2-Oxoglutarate + H+, proton + L-Tyrosine + 0.00417876 prot_P0DI07 -> Glutamate + 3-(4-Hydroxyphenyl)pyruvate | chloroplast | 2.6.1.1, 2.6.1.9 | At1g71920 | -
R00734_REV_EXP_1: L-tyrosine:2-oxoglutarate aminotransferase (reversible) | Glutamate + 3-(4-Hydroxyphenyl)pyruvate + 0.0225682 prot_P0DI07 -> alpha-Ketoglutarate, 2-Oxoglutarate + H+, proton + L-Tyrosine | chloroplast | 2.6.1.1, 2.6.1.9 | At1g71920 | -
R00734_EXP_2: L-tyrosine:2-oxoglutarate aminotransferase | alpha-Ketoglutarate, 2-Oxoglutarate + H+, proton + L-Tyrosine + 0.00456989 prot_Q9SIE1 -> Glutamate + 3-(4-Hydroxyphenyl)pyruvate | chloroplast | 2.6.1.1, 2.6.1.9 | At2g22250 | -
R00734_REV_EXP_2: L-tyrosine:2-oxoglutarate aminotransferase (reversible) | Glutamate + 3-(4-Hydroxyphenyl)pyruvate + 0.0246806 prot_Q9SIE1 -> alpha-Ketoglutarate, 2-Oxoglutarate + H+, proton + L-Tyrosine | chloroplast | 2.6.1.1, 2.6.1.9 | At2g22250 | -
R00734_EXP_3: L-tyrosine:2-oxoglutarate aminotransferase | alpha-Ketoglutarate, 2-Oxoglutarate + H+, proton + L-Tyrosine + 0.00446514 prot_P46248 -> Glutamate + 3-(4-Hydroxyphenyl)pyruvate | chloroplast | 2.6.1.1, 2.6.1.9 | At4g31990 | -
R00734_REV_EXP_3: L-tyrosine:2-oxoglutarate aminotransferase (reversible) | Glutamate + 3-(4-Hydroxyphenyl)pyruvate + 0.0241149 prot_P46248 -> alpha-Ketoglutarate, 2-Oxoglutarate + H+, proton + L-Tyrosine | chloroplast | 2.6.1.1, 2.6.1.9 | At4g31990 | -
R00734_EXP_4: L-tyrosine:2-oxoglutarate aminotransferase | alpha-Ketoglutarate, 2-Oxoglutarate + H+, proton + L-Tyrosine + 0.00417876 prot_B9DHD3 -> Glutamate + 3-(4-Hydroxyphenyl)pyruvate | chloroplast | 2.6.1.1, 2.6.1.9 | At5g10330 | -
R00734_REV_EXP_4: L-tyrosine:2-oxoglutarate aminotransferase (reversible) | Glutamate + 3-(4-Hydroxyphenyl)pyruvate + 0.0225682 prot_B9DHD3 -> alpha-Ketoglutarate, 2-Oxoglutarate + H+, proton + L-Tyrosine | chloroplast | 2.6.1.1, 2.6.1.9 | At5g10330 | -
R00734_EXP_5: L-tyrosine:2-oxoglutarate aminotransferase | alpha-Ketoglutarate, 2-Oxoglutarate + H+, proton + L-Tyrosine + 0.00438656 prot_P46644 -> Glutamate + 3-(4-Hydroxyphenyl)pyruvate | chloroplast | 2.6.1.1, 2.6.1.9 | At5g11520 | -
R00734_REV_EXP_5: L-tyrosine:2-oxoglutarate aminotransferase (reversible) | Glutamate + 3-(4-Hydroxyphenyl)pyruvate + 0.0236905 prot_P46644 -> alpha-Ketoglutarate, 2-Oxoglutarate + H+, proton + L-Tyrosine | chloroplast | 2.6.1.1, 2.6.1.9 | At5g11520 | -
R02521: 4-hydroxyphenylpyruvate:oxygen oxidoreductase (hydroxylating,decarboxylating); 1.13.11.27 | O2, oxygen + 3-(4-Hydroxyphenyl)pyruvate + 7.53333 prot_P93836 -> Homogentisate + CO2, carbon dioxide | chloroplast | 1.13.11.27 | At1g06570 | -

Genes: At1g71920, At2g22250, At4g31990, At5g10330, At5g11520, At1g06570